D-Amino acid metabolism - Lactococcus lactis subsp. lactis KF147
KEGG pathway llk00470
Organism: Lactococcus lactis subsp. lactis KF147 (Prokaryotes > Bacteria > Bacilli > Lactococcus)
Genes are placed on KEGG's reference pathway by orthology. The organism may not use every step.
Class: Metabolism > Metabolism of other amino acids

Reactions:
* L-Alanine <=> D-Alanine (R00401, EC 5.1.1.1). Catalysed by alanine racemase: alr (LLKF_0857).
* D-Alanine => D-Alanyl-D-alanine. ATP + 2 D-Alanine <=> ADP + Orthophosphate + D-Alanyl-D-alanine (R01150, EC 6.3.2.4). Catalysed by D-alanine-D-alanine ligase: ddl (LLKF_0396).
* D-Alanine => O-D-Alanyl-poly(ribitol phosphate). ATP + D-Alanine + Poly(ribitol phosphate) <=> AMP + Diphosphate + O-D-Alanyl-poly(ribitol phosphate) (R02718, EC 6.1.1.13). Catalysed by D-alanine--poly(phosphoribitol) ligase subunit 1: dltA (LLKF_1326); D-alanine--poly(phosphoribitol) ligase subunit 2: dltC (LLKF_1324).
* L-Aspartate <=> D-Aspartate (R00491, EC 5.1.1.13). Catalysed by aspartate racemase: racD (LLKF_2493).
* D-Glutamine => D-Glutamate. D-Glutamine + H2O <=> D-Glutamate + Ammonia (R01579, EC 3.5.1.2). Catalysed by phosphoribosylformylglycinamidine synthase subunit PurQ / glutaminase: purQ (LLKF_1652).
* D-Glutamate => UDP-N-acetylmuramoyl-L-alanyl-D-glutamate. ATP + UDP-N-acetylmuramoyl-L-alanine + D-Glutamate <=> ADP + Orthophosphate + UDP-N-acetylmuramoyl-L-alanyl-D-glutamate (R02783, EC 6.3.2.9). Catalysed by UDP-N-acetylmuramoylalanine--D-glutamate ligase: murD (LLKF_1740).
* L-Glutamate <=> D-Glutamate (R00260, EC 5.1.1.3). Catalysed by glutamate racemase: murI (LLKF_1348).
* meso-2,6-Diaminoheptanedioate => L-Lysine. meso-2,6-Diaminoheptanedioate <=> L-Lysine + CO2 (R00451, EC 4.1.1.20). Catalysed by diaminopimelate decarboxylase: lysA (LLKF_1350).
